# Cardiolipin Biosynthesis CL(i-12:0/i-13:0/a-15:0/i-16:0) (SMP0051432, PW052340)

Organism: Homo sapiens
Category: Disease

## Description
Cardiolipin (CL) is an important component of the inner mitochondrial membrane where it constitutes about 20% of the total lipid composition. It is essential for the optimal function of numerous enzymes that are involved in mitochondrial energy metabolism. (Wikipedia) Cardiolipin biosynthesis occurs mainly in the mitochondria, but there also exists an alternative synthesis route for CDP-diacylglycerol that takes place in the endoplasmic reticulum. This second route may supplement this pathway. All membrane-localized enzymes are coloured dark green in the image. First, dihydroxyacetone phosphate (or glycerone phosphate) from glycolysis is used by the cytosolic enzyme glycerol-3-phosphate dehydrogenase [NAD(+)] to synthesize sn-glycerol 3-phosphate. Second, the mitochondrial outer membrane enzyme glycerol-3-phosphate acyltransferase esterifies an acyl-group to the sn-1 position of sn-glycerol 3-phosphate to form 1-acyl-sn-glycerol 3-phosphate (lysophosphatidic acid or LPA). Third, the enzyme 1-acyl-sn-glycerol-3-phosphate acyltransferase converts LPA into phosphatidic acid (PA or 1,2-diacyl-sn-glycerol 3-phosphate) by esterifying an acyl-group to the sn-2 position of the glycerol backbone. PA is then transferred to the inner mitochondrial membrane to continue cardiolipin synthesis. Fourth, magnesium-dependent phosphatidate cytidylyltransferase catalyzes the conversion of PA into CDP-diacylglycerol. Fifth, CDP-diacylglycerol--glycerol-3-phosphate 3-phosphatidyltransferase synthesizes phosphatidylglycerophosphate (PGP). Sixth, phosphatidylglycerophosphatase and protein-tyrosine phosphatase dephosphorylates PGP to form phosphatidylglycerol (PG). Last, cardiolipin synthase catalyzes the synthesis of cardiolipin by transferring a phosphatidyl group from a second CDP-diacylglycerol to PG. It requires a divalent metal cation cofactor. Newly synthesized cardiolipins undergo remodeling, a process carried out by the enzyme tafazzin. A mutated tafazzin gene disrupts this post-synthetic remodeling and causes Barth syndrome (BTHS), an X-linked human disease (PMID: 16973164). BTHS patients seem to lack acyl specificity and consequently, many potential cardiolipin species can exist (PMID: 16226238).

## Reactions
1. NADH + Dihydroxyacetone phosphate + Hydrogen Ion => NAD + Glycerol 3-phosphate; catalyst: Glycerol-3-phosphate dehydrogenase [NAD(+)], cytoplasmic (GPD1)
2. Isododecanoyl-CoA + Glycerol 3-phosphate => Coenzyme A + LPA(i-12:0/0:0); catalyst: Glycerol-3-phosphate acyltransferase 1, mitochondrial (GPAM)
3. LPA(i-12:0/0:0) + Isotridecanoyl-CoA => PA(i-12:0/i-13:0) + Coenzyme A; catalyst: 1-acyl-sn-glycerol-3-phosphate acyltransferase epsilon (AGPAT5)
4. PA(i-12:0/i-13:0) + Cytidine triphosphate => Pyrophosphate + CDP-DG(i-12:0/i-13:0); catalyst: Phosphatidate cytidylyltransferase 2 (CDS2); EC 2.7.7.41
5. CDP-DG(i-12:0/i-13:0) + Glycerol 3-phosphate => Cytidine monophosphate + PGP(i-12:0/i-13:0); catalyst: CDP-diacylglycerol--glycerol-3-phosphate 3-phosphatidyltransferase, mitochondrial (PGS1); EC 2.7.8.5
6. Water + PGP(i-12:0/i-13:0) => PG(i-12:0/i-13:0) + Phosphate; catalyst: Phosphatidylglycerophosphatase and protein-tyrosine phosphatase 1 (PTPMT1)
7. PG(i-12:0/i-13:0) + CDP-DG(a-15:0/i-16:0) => Cytidine monophosphate + CL(i-12:0/i-13:0/a-15:0/i-16:0); catalyst: Cardiolipin synthase (CRLS1)

## Linked pathways
Glycolysis via Dihydroxyacetone phosphate

## Proteins
Phosphatidate cytidylyltransferase 2 (CDS2, O95674); Cardiolipin synthase (CRLS1, Q9UJA2); CDP-diacylglycerol--glycerol-3-phosphate 3-phosphatidyltransferase, mitochondrial (PGS1, Q32NB8); Glycerol-3-phosphate acyltransferase 1, mitochondrial (GPAM, Q9HCL2); Glycerol-3-phosphate dehydrogenase [NAD(+)], cytoplasmic (GPD1, P21695); Phosphatidylglycerophosphatase and protein-tyrosine phosphatase 1 (PTPMT1, Q8WUK0); 1-acyl-sn-glycerol-3-phosphate acyltransferase epsilon (AGPAT5, Q9NUQ2)

## Metabolites
CDP-DG(a-15:0/i-16:0); CDP-DG(i-12:0/i-13:0); CL(i-12:0/i-13:0/a-15:0/i-16:0); Coenzyme A; Cytidine monophosphate; Cytidine triphosphate; Dihydroxyacetone phosphate; Glycerol 3-phosphate; Hydrogen Ion; Isododecanoyl-CoA; Isotridecanoyl-CoA; LPA(i-12:0/0:0); NAD; NADH; PA(i-12:0/i-13:0); PG(i-12:0/i-13:0); PGP(i-12:0/i-13:0); Phosphate; Pyrophosphate; Water

## References
PMID 16678169, PMID 21173190, PMID 22409430, PMID 18238778, PMID 16460752, PMID 24549054, PMID 7772607, PMID 14702039, PMID 17974005